One subsystem of Path2Models BMID000000141511, a genome-scale metabolic model of Lactococcus lactis subsp. cremoris (strain MG1363): 9 reactions and 5 genes.
The model assigns no subsystems; reactions are grouped by the KEGG pathway of their KEGG reaction, so a group may be only a fragment of its pathway. Arrows are two-way because the pipeline did not curate directions.

reaction | equation | compartment | EC | gene rule | PMID
ATP:FMN adenylyltransferase | H(+) + ATP + flavin mononucleotide <=> diphosphate(3-) + FAD | intracellular | 2.7.7.2 | llmg_1430 | -
GTP 7,8-8,9-dihydrolase (diphosphate-forming) | 3 H2O + GTP <=> 2 H(+) + diphosphate(3-) + formate + 2,5-diamino-4-hydroxy-6-(5-phosphonatoribosylamino)pyrimidine(3-) | intracellular | 3.5.4.25 | llmg_1530 | -
2,5-Diamino-6-hydroxy-4-(5-phosphoribosylamino)-pyrimidine 2-aminohydrolase | H(+) + H2O + 2,5-diamino-4-hydroxy-6-(5-phosphonatoribosylamino)pyrimidine(3-) <=> NH4(+) + 5-amino-6-(5-phospho-D-ribosylamino)uracil | intracellular | 3.5.4.26 | llmg_1532 | -
5-amino-6-(5-phosphoribitylamino)uracil:NADP+ 1'-oxidoreductase | H(+) + 5-amino-6-(5-phospho-D-ribosylamino)uracil + NADPH <=> 5-amino-6-(5-phospho-D-ribitylamino)uracil + NADP(+) | intracellular | 1.1.1.193 | llmg_1532 | -
D-ribulose 5-phosphate formate-lyase (L-3,4-dihydroxybutan-2-one 4-phosphate-forming) | H(+) + 1-deoxy-L-glycero-tetrulose 4-phosphate + formate <=> D-ribulose 5-phosphate(2-) | intracellular | 4.1.99.12 | llmg_1530 | -
ATP:riboflavin 5'-phosphotransferase | H(+) + flavin mononucleotide + ADP <=> riboflavin + ATP | intracellular | 2.7.1.26 | llmg_1430 | -
6,7-Dimethyl-8-(1-D-ribityl)lumazine:6,7-dimethyl-8-(1-D-ribityl)lumazine 2,3-butanediyltransferase | H(+) + riboflavin + 5-amino-6-(D-ribitylamino)uracil <=> H(+) + 2 6,7-dimethyl-8-(1-D-ribityl)lumazine | intracellular | 2.5.1.9 | llmg_1531 | -
5-amino-6-(D-ribitylamino)uracil butanedionetransferase | H(+) + 6,7-dimethyl-8-(1-D-ribityl)lumazine + 2 H2O + phosphate <=> H(+) + 1-deoxy-L-glycero-tetrulose 4-phosphate + 5-amino-6-(D-ribitylamino)uracil | intracellular | 2.5.1.78, 2.5.1.9 | llmg_1529 | -
CTP:riboflavin 5'-phosphotransferase | H(+) + CDP + flavin mononucleotide <=> riboflavin + CTP(3-) | intracellular | 2.7.1.161 | llmg_1430 | -

Subsystem: Riboflavin metabolism